De Novo Triacylglycerol Biosynthesis TG(i-19:0/22:0/21:0) (SMP0039655, PW040559)

Organism: Homo sapiens
Category: Metabolic

Summary:
A triglyceride (TG, triacylglycerol, TAG, or triacylglyceride) is an ester derived from glycerol and three fatty acids. Triglycerides are the main constituents of body fat in humans and other animals, as well as vegetable fat. They are also present in the blood to enable the bidirectional transference of adipose fat and blood glucose from the liver, and are a major component of human skin oils. (Wikipedia) De novo biosynthesis of triglycerides is also known as the phosphatidic acid pathway, and it is mainly associated with the liver and adipose tissue. All membrane-localized enzymes are coloured dark green in the image. First, dihydroxyacetone phosphate (or glycerone phosphate) from glycolysis is used by the cytosolic enzyme glycerol-3-phosphate dehydrogenase [NAD(+)] to synthesize sn-glycerol 3-phosphate. Second, the mitochondrial outer membrane enzyme glycerol-3-phosphate acyltransferase esterifies an acyl-group to the sn-1 position of sn-glycerol 3-phosphate to form 1-acyl-sn-glycerol 3-phosphate (lysophosphatidic acid or LPA). The next three steps are localized to the endoplasmic reticulum membrane. The enzyme 1-acyl-sn-glycerol-3-phosphate acyltransferase converts LPA into phosphatidic acid (1,2-diacyl-sn-glycerol 3-phosphate) by esterifying an acyl-group to the sn-2 position of the glycerol backbone. Next, magnesium-dependent phosphatidate phosphatase catalyzes the conversion of phosphatidic acid into diacylglycerol. Last, the enzyme diacylglycerol O-acyltransferase synthesizes triacylglycerol from diacylglycerol and a fatty acyl-CoA.

Reactions:
1. NADH + Dihydroxyacetone phosphate + Hydrogen Ion => NAD + Glycerol 3-phosphate; enzyme: Glycerol-3-phosphate dehydrogenase [NAD(+)], cytoplasmic (GPD1)
2. Isononadecanoyl-CoA + Glycerol 3-phosphate => Coenzyme A + LPA(i-19:0/0:0); enzyme: Glycerol-3-phosphate acyltransferase 1, mitochondrial (GPAM)
3. LPA(i-19:0/0:0) + Docosanoyl-CoA => Coenzyme A + PA(i-19:0/22:0); enzyme: 1-acyl-sn-glycerol-3-phosphate acyltransferase alpha (AGPAT1)
4. Water + PA(i-19:0/22:0) => DG(i-19:0/22:0/0:0) + Phosphate; enzyme: Phosphatidate phosphatase LPIN1 (LPIN1)
5. Heneicosanoyl-CoA + DG(i-19:0/22:0/0:0) => Coenzyme A + TG(i-19:0/22:0/21:0); enzyme: Diacylglycerol O-acyltransferase 1 (DGAT1)

Linked pathways:
Glycolysis via Dihydroxyacetone phosphate

Proteins:
Glycerol-3-phosphate acyltransferase 1, mitochondrial (GPAM, Q9HCL2); Glycerol-3-phosphate dehydrogenase [NAD(+)], cytoplasmic (GPD1, P21695); 1-acyl-sn-glycerol-3-phosphate acyltransferase alpha (AGPAT1, Q99943); Diacylglycerol O-acyltransferase 1 (DGAT1, O75907); Phosphatidate phosphatase LPIN1 (LPIN1, Q14693)

Metabolites:
Coenzyme A; DG(i-19:0/22:0/0:0); Dihydroxyacetone phosphate; Docosanoyl-CoA; Glycerol 3-phosphate; Heneicosanoyl-CoA; Hydrogen Ion; Isononadecanoyl-CoA; LPA(i-19:0/0:0); NAD; NADH; PA(i-19:0/22:0); Phosphate; TG(i-19:0/22:0/21:0); Water

References:
PMID 18238778, PMID 21873652, PMID 16214399, PMID 8944226, PMID 24549054, PMID 7772607, PMID 14702039, PMID 17974005